2-Oxocarboxylic acid metabolism - Leclercia sp. J807
KEGG pathway lea01210
Organism: Leclercia sp. J807 (Prokaryotes > Bacteria > Enterobacteria > Leclercia)
Genes are placed on KEGG's reference pathway by orthology. The organism may not use every step.
Class: Pathway map

2-Oxocarboxylic acids, also called 2-oxo acids and alpha-keto acids, are the most elementary set of metabolites that includes pyruvate (2-oxopropanoate), 2-oxobutanoate, oxaloacetate (2-oxosuccinate) and 2-oxoglutarate. This diagram illustrates the architecture of chain extension and modification reaction modules for 2-oxocarboxylic acids. The chain extension module RM001 is a tricarboxylic pathway where acetyl-CoA derived carbon is used to extend the chain length by one. The chain modification modules RM002 (including RM032) and RM033, together with a reductive amination step (RC00006 or RC00036), generate basic and branched-chain amino acids, respectively. The modification module RM030 is used in the biosynthesis of glucosinolates, a class of plant secondary metabolites, for conversion to oxime followed by addition of thio-glucose moiety. Furthermore, the chain extension from 2-oxoadipate to 2-oxosuberate is followed by coenzyme B biosynthesis in methonogenic archaea.

## Valine/isoleucine biosynthesis, pyruvate => valine / 2-oxobutanoate => isoleucine (module M00019, complete in this genome)
1) Pyruvate => (S)-2-Acetolactate. (S)-2-Acetolactate + CO2 <=> 2 Pyruvate (R00226, EC 2.2.1.6). Catalysed by acetolactate synthase I/II/III large subunit: ilvB (GNG26_00140), ilvI (GNG26_03385), GNG26_18300, GNG26_21455; acetolactate synthase I/III small subunit: ilvN (GNG26_00145), ilvN (GNG26_03390); acetolactate synthase II small subunit: ilvM (GNG26_21450).
2) (S)-2-Acetolactate <=> 3-Hydroxy-3-methyl-2-oxobutanoic acid (R05071, EC 1.1.1.86). Catalysed by ketol-acid reductoisomerase: ilvC (GNG26_21425).
3) 3-Hydroxy-3-methyl-2-oxobutanoic acid => (R)-2,3-Dihydroxy-3-methylbutanoate. (R)-2,3-Dihydroxy-3-methylbutanoate + NADP+ <=> 3-Hydroxy-3-methyl-2-oxobutanoic acid + NADPH + H+ (R04440, EC 1.1.1.86). Catalysed by ketol-acid reductoisomerase: ilvC.
* Alternative to steps 2-3: (S)-2-Acetolactate => (R)-2,3-Dihydroxy-3-methylbutanoate. (R)-2,3-Dihydroxy-3-methylbutanoate + NADP+ <=> (S)-2-Acetolactate + NADPH + H+ (R04439, EC 1.1.1.86). Catalysed by ketol-acid reductoisomerase: ilvC.
4) (R)-2,3-Dihydroxy-3-methylbutanoate => 3-Methyl-2-oxobutanoic acid. (R)-2,3-Dihydroxy-3-methylbutanoate <=> 3-Methyl-2-oxobutanoic acid + H2O (R04441, EC 4.2.1.9). Catalysed by dihydroxy-acid dehydratase: ilvD (GNG26_21440).
5) 3-Methyl-2-oxobutanoic acid <=> L-Valine. L-Valine + 2-Oxoglutarate <=> 3-Methyl-2-oxobutanoic acid + L-Glutamate (R01214, EC 2.6.1.42). Catalysed by branched-chain amino acid aminotransferase: ilvE (GNG26_21445).
6) New starting compound: 2-Oxobutanoate => (S)-2-Aceto-2-hydroxybutanoate. Pyruvate + 2-Oxobutanoate <=> (S)-2-Aceto-2-hydroxybutanoate + CO2 (R08648, EC 2.2.1.6). Catalysed by acetolactate synthase I/II/III large subunit: ilvB, ilvI, GNG26_18300, GNG26_21455; acetolactate synthase I/III small subunit: ilvN; acetolactate synthase II small subunit: ilvM.
7) (S)-2-Aceto-2-hydroxybutanoate <=> (R)-3-Hydroxy-3-methyl-2-oxopentanoate (R05069, EC 1.1.1.86). Catalysed by ketol-acid reductoisomerase: ilvC.
8) (R)-3-Hydroxy-3-methyl-2-oxopentanoate => (R)-2,3-Dihydroxy-3-methylpentanoate. (R)-2,3-Dihydroxy-3-methylpentanoate + NADP+ <=> (R)-3-Hydroxy-3-methyl-2-oxopentanoate + NADPH + H+ (R05068, EC 1.1.1.86). Catalysed by ketol-acid reductoisomerase: ilvC.
9) (R)-2,3-Dihydroxy-3-methylpentanoate => (S)-3-Methyl-2-oxopentanoic acid. (R)-2,3-Dihydroxy-3-methylpentanoate <=> (S)-3-Methyl-2-oxopentanoic acid + H2O (R05070, EC 4.2.1.9). Catalysed by dihydroxy-acid dehydratase: ilvD.
10) (S)-3-Methyl-2-oxopentanoic acid <=> L-Isoleucine. L-Isoleucine + 2-Oxoglutarate <=> (S)-3-Methyl-2-oxopentanoic acid + L-Glutamate (R02199, EC 2.6.1.42). Catalysed by branched-chain amino acid aminotransferase: ilvE.

## Citrate cycle, first carbon oxidation, oxaloacetate => 2-oxoglutarate (module M00010, complete in this genome)
1) Oxaloacetate + Acetyl-CoA => Citrate. Citrate + CoA <=> Acetyl-CoA + H2O + Oxaloacetate (R00351, EC 2.3.3.1). Catalysed by citrate synthase: GNG26_06230.
2) Citrate => Isocitrate. Citrate <=> cis-Aconitate + H2O (R01325, EC 4.2.1.3). Catalysed by aconitate hydratase 2 / 2-methylisocitrate dehydratase: acnB (GNG26_03590); aconitate hydratase A / 2-methylisocitrate dehydratase: acnA (GNG26_12785). Then: Isocitrate <=> cis-Aconitate + H2O (R01900, EC 4.2.1.3). Catalysed by aconitate hydratase 2 / 2-methylisocitrate dehydratase: acnB; aconitate hydratase A / 2-methylisocitrate dehydratase: acnA. Alternatively: Citrate <=> Isocitrate (R01324, EC 4.2.1.3). Catalysed by aconitate hydratase 2 / 2-methylisocitrate dehydratase: acnB; aconitate hydratase A / 2-methylisocitrate dehydratase: acnA.
3) Isocitrate => 2-Oxoglutarate. Isocitrate + NADP+ <=> Oxalosuccinate + NADPH + H+ (R01899, EC 1.1.1.42). Catalysed by isocitrate dehydrogenase: GNG26_08555. Then: Oxalosuccinate <=> 2-Oxoglutarate + CO2 (R00268, EC 1.1.1.42). Catalysed by isocitrate dehydrogenase: GNG26_08555. Alternatively: Isocitrate + NADP+ <=> 2-Oxoglutarate + CO2 + NADPH + H+ (R00267, EC 1.1.1.42). Catalysed by isocitrate dehydrogenase: GNG26_08555.

## Ornithine biosynthesis, glutamate => ornithine (module M00028, complete in this genome)
1) L-Glutamate => N-Acetyl-L-glutamate. Acetyl-CoA + L-Glutamate <=> CoA + N-Acetyl-L-glutamate (R00259, EC 2.3.1.1). Catalysed by amino-acid N-acetyltransferase: GNG26_17885.
2) N-Acetyl-L-glutamate => N-Acetyl-L-glutamate 5-phosphate. ATP + N-Acetyl-L-glutamate <=> ADP + N-Acetyl-L-glutamate 5-phosphate (R02649, EC 2.7.2.8). Catalysed by acetylglutamate kinase: argB (GNG26_21550).
3) N-Acetyl-L-glutamate 5-phosphate => N-Acetyl-L-glutamate 5-semialdehyde. N-Acetyl-L-glutamate 5-semialdehyde + Orthophosphate + NADP+ <=> N-Acetyl-L-glutamate 5-phosphate + NADPH + H+ (R03443, EC 1.2.1.38). Catalysed by N-acetyl-gamma-glutamyl-phosphate reductase: argC (GNG26_21555).
4) N-Acetyl-L-glutamate 5-semialdehyde => N-Acetylornithine. N-Acetylornithine + 2-Oxoglutarate <=> N-Acetyl-L-glutamate 5-semialdehyde + L-Glutamate (R02283, EC 2.6.1.11). Catalysed by acetylornithine/N-succinyldiaminopimelate aminotransferase: astC (GNG26_20300).
5) N-Acetylornithine => L-Ornithine. N-Acetylornithine + H2O <=> Acetate + L-Ornithine (R00669, EC 3.5.1.16). Catalysed by acetylornithine deacetylase: argE (GNG26_21560).

## Leucine biosynthesis, 2-oxoisovalerate => 2-oxoisocaproate (module M00432, complete in this genome)
1) 3-Methyl-2-oxobutanoic acid + Acetyl-CoA => alpha-Isopropylmalate. alpha-Isopropylmalate + CoA <=> Acetyl-CoA + 3-Methyl-2-oxobutanoic acid + H2O (R01213, EC 2.3.3.13). Catalysed by 2-isopropylmalate synthase: leuA (GNG26_03370), leuA (GNG26_07835).
2) alpha-Isopropylmalate => (2R,3S)-3-Isopropylmalate. alpha-Isopropylmalate <=> 2-Isopropylmaleate + H2O (R03968, EC 4.2.1.33). Catalysed by 3-isopropylmalate/(R)-2-methylmalate dehydratase large subunit: leuC (GNG26_03360); 3-isopropylmalate/(R)-2-methylmalate dehydratase small subunit: leuD (GNG26_03355). Then: (2R,3S)-3-Isopropylmalate <=> 2-Isopropylmaleate + H2O (R04001, EC 4.2.1.33). Catalysed by 3-isopropylmalate/(R)-2-methylmalate dehydratase large subunit: leuC; 3-isopropylmalate/(R)-2-methylmalate dehydratase small subunit: leuD.
3) (2R,3S)-3-Isopropylmalate => 4-Methyl-2-oxopentanoate. (2R,3S)-3-Isopropylmalate + NAD+ <=> (2S)-2-Isopropyl-3-oxosuccinate + NADH + H+ (R04426, EC 1.1.1.85). Catalysed by 3-isopropylmalate dehydrogenase: leuB (GNG26_03365). Then: 4-Methyl-2-oxopentanoate + CO2 <=> (2S)-2-Isopropyl-3-oxosuccinate (R01652). Non-enzymatic.

## Pyruvate oxidation, pyruvate => acetyl-CoA (module M00307, complete in this genome)
1) Pyruvate + Thiamin diphosphate => 2-(alpha-Hydroxyethyl)thiamine diphosphate. Pyruvate + Thiamin diphosphate <=> 2-(alpha-Hydroxyethyl)thiamine diphosphate + CO2 (R00014, EC 1.2.4.1, 2.2.1.6). Catalysed by pyruvate dehydrogenase E1 component: aceE (GNG26_03565); acetolactate synthase I/II/III large subunit: ilvB, ilvI, GNG26_18300, GNG26_21455; acetolactate synthase I/III small subunit: ilvN; acetolactate synthase II small subunit: ilvM.
2) 2-(alpha-Hydroxyethyl)thiamine diphosphate + Enzyme N6-(lipoyl)lysine <=> [Dihydrolipoyllysine-residue acetyltransferase] S-acetyldihydrolipoyllysine + Thiamin diphosphate (R03270, EC 1.2.4.1). Catalysed by pyruvate dehydrogenase E1 component: aceE.
3) [Dihydrolipoyllysine-residue acetyltransferase] S-acetyldihydrolipoyllysine => Acetyl-CoA + Enzyme N6-(dihydrolipoyl)lysine. Acetyl-CoA + Enzyme N6-(dihydrolipoyl)lysine <=> CoA + [Dihydrolipoyllysine-residue acetyltransferase] S-acetyldihydrolipoyllysine (R02569, EC 2.3.1.12). Catalysed by pyruvate dehydrogenase E2 component (dihydrolipoyllysine-residue acetyltransferase): aceF (GNG26_03570).
* Alternative to steps 1-3: Pyruvate => Acetyl-CoA. Pyruvate + CoA + NAD+ <=> Acetyl-CoA + CO2 + NADH + H+ (R00209, EC 1.2.1.104). Catalysed by pyruvate dehydrogenase E1 component: aceE; dihydrolipoyl dehydrogenase: lpdA (GNG26_03575); pyruvate dehydrogenase E2 component (dihydrolipoyllysine-residue acetyltransferase): aceF. Alternatively: 2 Reduced ferredoxin + Acetyl-CoA + CO2 + 2 H+ <=> 2 Oxidized ferredoxin + Pyruvate + CoA (R01196, EC 1.2.7.1). Catalysed by pyruvate-ferredoxin/flavodoxin oxidoreductase: nifJ (GNG26_12385). Alternatively: Pyruvate + CoA + Oxidized flavodoxin <=> Acetyl-CoA + CO2 + Reduced flavodoxin (R10866, EC 1.2.8.1). Catalysed by pyruvate-ferredoxin/flavodoxin oxidoreductase: nifJ.
4) Enzyme N6-(dihydrolipoyl)lysine => Enzyme N6-(lipoyl)lysine. Enzyme N6-(dihydrolipoyl)lysine + NAD+ <=> Enzyme N6-(lipoyl)lysine + NADH + H+ (R07618, EC 1.8.1.4). Catalysed by dihydrolipoyl dehydrogenase: lpdA.

## Ectoine biosynthesis, aspartate => ectoine (module M00033, partly present)
1) L-Aspartate => 4-Phospho-L-aspartate. ATP + L-Aspartate <=> ADP + 4-Phospho-L-aspartate (R00480, EC 2.7.2.4). Catalysed by aspartate kinase: lysC (GNG26_01145).
2) 4-Phospho-L-aspartate => L-Aspartate 4-semialdehyde. L-Aspartate 4-semialdehyde + Orthophosphate + NADP+ <=> 4-Phospho-L-aspartate + NADPH + H+ (R02291, EC 1.2.1.11). Catalysed by aspartate-semialdehyde dehydrogenase: asd (GNG26_20575).
3) L-Aspartate 4-semialdehyde => L-2,4-Diaminobutanoate. L-Glutamate + L-Aspartate 4-semialdehyde <=> 2-Oxoglutarate + L-2,4-Diaminobutanoate (R06977, EC 2.6.1.76). Catalysed by diaminobutyrate-2-oxoglutarate transaminase: GNG26_14990.
4) L-2,4-Diaminobutanoate => N(gamma)-Acetyldiaminobutyrate. Reaction R06978. No gene is listed for this step.
5) N(gamma)-Acetyldiaminobutyrate => Ectoine. Reaction R06979. No gene is listed for this step.

## Isoleucine biosynthesis, pyruvate => 2-oxobutanoate (module M00535, partly present)
1) Pyruvate => (R)-2-Methylmalate. Reaction R07399. No gene is listed for this step.
2) (R)-2-Methylmalate => 2-Methylmaleate. (R)-2-Methylmalate <=> 2-Methylmaleate + H2O (R03896, EC 4.2.1.35). Catalysed by 3-isopropylmalate/(R)-2-methylmalate dehydratase large subunit: leuC; 3-isopropylmalate/(R)-2-methylmalate dehydratase small subunit: leuD.
3) 2-Methylmaleate => D-erythro-3-Methylmalate. 2-Methylmaleate + H2O <=> D-erythro-3-Methylmalate (R03898, EC 4.2.1.35). Catalysed by 3-isopropylmalate/(R)-2-methylmalate dehydratase large subunit: leuC; 3-isopropylmalate/(R)-2-methylmalate dehydratase small subunit: leuD.
4) D-erythro-3-Methylmalate => 2-Oxobutanoate. 2-Oxobutanoate + CO2 + NADH + H+ <=> D-erythro-3-Methylmalate + NAD+ (R00994, EC 1.1.1.85). Catalysed by 3-isopropylmalate dehydrogenase: leuB.

## Further reactions
* 2-Oxoglutarate <=> L-Glutamate. L-Alanine + 2-Oxoglutarate <=> Pyruvate + L-Glutamate (R00258, EC 2.6.1.2). Catalysed by alanine-synthesizing transaminase: GNG26_15665.
* Links 2-Oxoglutarate + L-Phenylalanine and L-Glutamate + Phenylpyruvate. L-Phenylalanine + 2-Oxoglutarate <=> Phenylpyruvate + L-Glutamate (R00694, EC 2.6.1.1). Catalysed by aspartate aminotransferase: GNG26_07455.
* Links 2-Oxoglutarate + L-Tyrosine and L-Glutamate + 3-(4-Hydroxyphenyl)pyruvate. L-Tyrosine + 2-Oxoglutarate <=> 3-(4-Hydroxyphenyl)pyruvate + L-Glutamate (R00734, EC 2.6.1.1). Catalysed by aspartate aminotransferase: GNG26_07455.
* 2-Oxoglutarate => Succinyl-CoA. 2-Oxoglutarate + CoA + NAD+ <=> Succinyl-CoA + CO2 + NADH + H+ (R08549, EC 1.2.1.105). Catalysed by 2-oxoglutarate dehydrogenase E1 component: sucA (GNG26_06255); dihydrolipoyl dehydrogenase: lpdA; 2-oxoglutarate dehydrogenase E2 component (dihydrolipoamide succinyltransferase): odhB (GNG26_06260).
* 2-Oxoadipate => Glutaryl-CoA. 2-Oxoadipate + CoA + NAD+ <=> Glutaryl-CoA + CO2 + NADH + H+ (R01933, EC 1.2.1.-). Catalysed by dihydrolipoyl dehydrogenase: lpdA; 2-oxoglutarate dehydrogenase E2 component (dihydrolipoamide succinyltransferase): odhB.
* 2-Oxoadipate <=> L-2-Aminoadipate. L-2-Aminoadipate + 2-Oxoglutarate <=> 2-Oxoadipate + L-Glutamate (R01939, EC 2.6.1.39). Catalysed by 2-aminoadipate transaminase: GNG26_11090.
* 3-Methyl-2-oxobutanoic acid => 2-Methylpropanoyl-CoA. 3-Methyl-2-oxobutanoic acid + CoA + NAD+ <=> 2-Methylpropanoyl-CoA + CO2 + NADH + H+ (R01210, EC 1.2.1.25). Catalysed by dihydrolipoyl dehydrogenase: lpdA.
* 2-Oxobutanoate <=> (S)-2-Aminobutanoate. (S)-2-Aminobutanoate + 2-Oxoglutarate <=> 2-Oxobutanoate + L-Glutamate (R10991, EC 2.6.1.42). Catalysed by branched-chain amino acid aminotransferase: ilvE.
* (S)-3-Methyl-2-oxopentanoic acid => (S)-2-Methylbutanoyl-CoA. (S)-3-Methyl-2-oxopentanoic acid + CoA + NAD+ <=> (S)-2-Methylbutanoyl-CoA + CO2 + NADH + H+ (R03171, EC 1.2.1.25). Catalysed by dihydrolipoyl dehydrogenase: lpdA.
* Oxaloacetate <=> L-Aspartate. L-Aspartate + 2-Oxoglutarate <=> Oxaloacetate + L-Glutamate (R00355, EC 2.6.1.1). Catalysed by aspartate aminotransferase: GNG26_07455.
* alpha-Isopropylmalate => (2R,3S)-3-Isopropylmalate. (2R,3S)-3-Isopropylmalate <=> alpha-Isopropylmalate (R10170, EC 4.2.1.33). Catalysed by 3-isopropylmalate/(R)-2-methylmalate dehydratase large subunit: leuC; 3-isopropylmalate/(R)-2-methylmalate dehydratase small subunit: leuD.
* (2R,3S)-3-Isopropylmalate => 4-Methyl-2-oxopentanoate. (2R,3S)-3-Isopropylmalate + NAD+ <=> 4-Methyl-2-oxopentanoate + CO2 + NADH + H+ (R10052, EC 1.1.1.85). Catalysed by 3-isopropylmalate dehydrogenase: leuB.
* 4-Methyl-2-oxopentanoate <=> L-Leucine. L-Leucine + 2-Oxoglutarate <=> 4-Methyl-2-oxopentanoate + L-Glutamate (R01090, EC 2.6.1.42). Catalysed by branched-chain amino acid aminotransferase: ilvE.
* 4-Methyl-2-oxopentanoate => 3-Methylbutanoyl-CoA. 4-Methyl-2-oxopentanoate + CoA + NAD+ <=> 3-Methylbutanoyl-CoA + CO2 + NADH + H+ (R01651, EC 1.2.1.25). Catalysed by dihydrolipoyl dehydrogenase: lpdA.
* L-Alanine <=> Pyruvate. L-Alanine + Glyoxylate <=> Pyruvate + Glycine (R00369, EC 2.6.1.-). Catalysed by 2-aminoadipate transaminase: GNG26_11090.
* 2-(2'-Methylthio)ethylmalic acid <=> 3-(2'-Methylthio)ethylmalic acid (R08620, EC 4.2.1.170). Catalysed by 3-isopropylmalate/(R)-2-methylmalate dehydratase large subunit: leuC.
* Links 2-Oxo-5-methylthiopentanoic acid and Homomethionine. 2-Oxo-5-methylthiopentanoic acid + L-Amino acid <=> Homomethionine + 2-Oxo acid (R08622, EC 2.6.1.-). Catalysed by branched-chain amino acid aminotransferase: ilvE.
* 2-(3'-Methylthio)propylmalic acid <=> 3-(3'-Methylthio)propylmalic acid (R08624, EC 4.2.1.170). Catalysed by 3-isopropylmalate/(R)-2-methylmalate dehydratase large subunit: leuC.
* Links 2-Oxo-6-methylthiohexanoic acid and Dihomomethionine. 2-Oxo-6-methylthiohexanoic acid + L-Amino acid <=> Dihomomethionine + 2-Oxo acid (R08626, EC 2.6.1.-). Catalysed by branched-chain amino acid aminotransferase: ilvE.
* 2-(4'-Methylthio)butylmalic acid <=> 3-(4'-Methylthio)butylmalic acid (R08628, EC 4.2.1.170). Catalysed by 3-isopropylmalate/(R)-2-methylmalate dehydratase large subunit: leuC.
* 2-(5'-Methylthio)pentylmalic acid <=> 3-(5'-Methylthio)pentylmalic acid (R08634, EC 4.2.1.170). Catalysed by 3-isopropylmalate/(R)-2-methylmalate dehydratase large subunit: leuC.
* 2-(6'-Methylthio)hexylmalic acid <=> 3-(6'-Methylthio)hexylmalic acid (R08641, EC 4.2.1.170). Catalysed by 3-isopropylmalate/(R)-2-methylmalate dehydratase large subunit: leuC.
* 2-(7'-Methylthio)heptylmalic acid <=> 3-(7'-Methylthio)heptylmalic acid (R08645, EC 4.2.1.170). Catalysed by 3-isopropylmalate/(R)-2-methylmalate dehydratase large subunit: leuC.

## Modules complete in this genome
* Valine/isoleucine biosynthesis, pyruvate => valine / 2-oxobutanoate => isoleucine (M00019)
* Ornithine biosynthesis, glutamate => ornithine (M00028)
* Citrate cycle, first carbon oxidation, oxaloacetate => 2-oxoglutarate (M00010)
* Citrate cycle, second carbon oxidation, 2-oxoglutarate => oxaloacetate (M00011)
* Leucine biosynthesis, 2-oxoisovalerate => 2-oxoisocaproate (M00432)
* Pyruvate oxidation, pyruvate => acetyl-CoA (M00307)

## Related pathways
* Citrate cycle (TCA cycle); Arginine biosynthesis; Alanine, aspartate and glutamate metabolism; Glycine, serine and threonine metabolism; Cysteine and methionine metabolism; Valine, leucine and isoleucine biosynthesis; Lysine biosynthesis; Lysine degradation; Pyruvate metabolism; Propanoate metabolism; Methane metabolism
